BA (cumbof/muODE): S-adenosyl-L-methionine salvage I
Organism: an organism or community that the file does not name
6 reactions and 3 genes.

reaction | equation | compartment | EC | gene rule | PMID
S-(5-deoxy-D-ribos-5-yl)-L-homocysteine homocysteine-lyase | H2O + S-Ribosylhomocysteine <=> Homocysteine + D-Ribose | cytosol | 4.4.1.21 | AP009256_1_510 | -
5-Methyltetrahydropteroyltri-L-glutamate:L-homocysteine S-methyltransferase | Homocysteine + 5-Methyltetrahydropteroyltri-L-glutamate => L-Methionine + Tetrahydropteroyltri-L-glutamate | cytosol | 2.1.1.14 | AP009256_1_782 | -
ATP:L-methionine S-adenosyltransferase | H2O + ATP + L-Methionine => PPi + Phosphate + H+ + S-Adenosyl-L-methionine | cytosol | 2.5.1.6 | AP009256_1_561 | -
5-methyltetrahydropteroyltri-L-glutamate:L-selenohomocysteine Se-methyltransferase | 5-Methyltetrahydropteroyltri-L-glutamate + Selenohomocysteine <=> Tetrahydropteroyltri-L-glutamate + Selenomethionine | cytosol | 2.1.1.14 | AP009256_1_782 | -
ATP:L-selenomethione S-adenosyltransferase | H2O + ATP + Selenomethionine => PPi + Phosphate + H+ + Se-Adenosylselenomethionine | cytosol | 2.5.1.6 | AP009256_1_561 | -
S-ribosylhomocysteine lyase | S-Ribosylhomocysteine <=> Homocysteine + 4-5-dihydroxy-2-3-pentanedione | cytosol | 4.4.1.21 | AP009256_1_510 | -

Genes: AP009256_1_561, AP009256_1_510, AP009256_1_782